One subsystem of Model Exported from COBRA Toolbox (emilpaulitz/PCM), a genome-scale metabolic model of an organism or community that the file does not name: 57 reactions and 16 genes.

- Adenosine 5-triphosphate + Aspartate → Adenosine 5-diphosphate + Aspartyl-4-phosphate in the chloroplast. ATP:L-aspartate 4-phosphotransferase (EC 2.7.2.4), encoded by ATAre_1_1G37640.
- NADPH + H+, proton + Aspartyl-4-phosphate → NADP+ + Orthophosphate + Aspartate 4-semialdehyde in the chloroplast. L-Aspartate-4-semialdehyde:NADP+ oxidoreductase (phosphorylating) (reversible) (EC 1.2.1.11), no gene assigned.
- NADH + H+, proton + Aspartate 4-semialdehyde → Homoserine + NAD+ in the chloroplast. L-Homoserine:NAD+ oxidoreductase (reversible) (EC 1.1.1.3), encoded by ATAre_1_1G37640.
- Adenosine 5-triphosphate + Homoserine → Adenosine 5-diphosphate + H+, proton + O-Phosphohomoserine in the chloroplast. H-Ser kinase (EC 2.7.1.39), encoded by ATAre_1_2G16980.
- alpha-Ketoglutarate, 2-Oxoglutarate + H+, proton + Cysteine → Glutamate + Mercaptopyruvate in the chloroplast. L-Cysteine:2-oxoglutarate aminotransferase (EC 2.6.1.1), encoded by ATAre_1_2G21560.
- Glutamate + Mercaptopyruvate → alpha-Ketoglutarate, 2-Oxoglutarate + H+, proton + Cysteine in the chloroplast. L-Cysteine:2-oxoglutarate aminotransferase (reversible) (EC 2.6.1.1), encoded by ATAre_1_2G21560.
- alpha-Ketoglutarate, 2-Oxoglutarate + H+, proton + Cysteine → Glutamate + Mercaptopyruvate in the chloroplast. L-Cysteine:2-oxoglutarate aminotransferase (EC 2.6.1.1), encoded by ATAre_1_4G38550.
- Glutamate + Mercaptopyruvate → alpha-Ketoglutarate, 2-Oxoglutarate + H+, proton + Cysteine in the chloroplast. L-Cysteine:2-oxoglutarate aminotransferase (reversible) (EC 2.6.1.1), encoded by ATAre_1_4G38550.
- alpha-Ketoglutarate, 2-Oxoglutarate + H+, proton + Cysteine → Glutamate + Mercaptopyruvate in the chloroplast. L-cysteine:2-oxoglutarate aminotransferase, encoded by ATAre_1_2G21560.
- Glutamate + Mercaptopyruvate → alpha-Ketoglutarate, 2-Oxoglutarate + H+, proton + Cysteine in the chloroplast. L-cysteine:2-oxoglutarate aminotransferase (reversible), encoded by ATAre_1_2G21560.
- alpha-Ketoglutarate, 2-Oxoglutarate + H+, proton + Cysteine → Glutamate + Mercaptopyruvate in the chloroplast. L-cysteine:2-oxoglutarate aminotransferase, encoded by ATAre_1_4G38550.
- Glutamate + Mercaptopyruvate → alpha-Ketoglutarate, 2-Oxoglutarate + H+, proton + Cysteine in the chloroplast. L-cysteine:2-oxoglutarate aminotransferase (reversible), encoded by ATAre_1_4G38550.
- alpha-Ketoglutarate, 2-Oxoglutarate + H+, proton + L-Cysteate → Glutamate + 3-Sulfopyruvate in the chloroplast. L-cysteate:2-oxoglutarate aminotransferase, encoded by ATAre_1_2G21560.
- Glutamate + 3-Sulfopyruvate → alpha-Ketoglutarate, 2-Oxoglutarate + H+, proton + L-Cysteate in the chloroplast. L-cysteate:2-oxoglutarate aminotransferase (reversible), encoded by ATAre_1_2G21560.
- alpha-Ketoglutarate, 2-Oxoglutarate + H+, proton + L-Cysteate → Glutamate + 3-Sulfopyruvate in the chloroplast. L-cysteate:2-oxoglutarate aminotransferase, encoded by ATAre_1_4G38550.
- Glutamate + 3-Sulfopyruvate → alpha-Ketoglutarate, 2-Oxoglutarate + H+, proton + L-Cysteate in the chloroplast. L-cysteate:2-oxoglutarate aminotransferase (reversible), encoded by ATAre_1_4G38550.
- alpha-Ketoglutarate, 2-Oxoglutarate + H+, proton + 3-Sulfino-L-alanine → Glutamate + 3-Sulfinylpyruvate in the chloroplast. 3-sulfino-L-alanine:2-oxoglutarate aminotransferase, encoded by ATAre_1_2G21560.
- Glutamate + 3-Sulfinylpyruvate → alpha-Ketoglutarate, 2-Oxoglutarate + H+, proton + 3-Sulfino-L-alanine in the chloroplast. 3-sulfino-L-alanine:2-oxoglutarate aminotransferase (reversible), encoded by ATAre_1_2G21560.
- alpha-Ketoglutarate, 2-Oxoglutarate + H+, proton + 3-Sulfino-L-alanine → Glutamate + 3-Sulfinylpyruvate in the chloroplast. 3-sulfino-L-alanine:2-oxoglutarate aminotransferase, encoded by ATAre_1_4G38550.
- Glutamate + 3-Sulfinylpyruvate → alpha-Ketoglutarate, 2-Oxoglutarate + H+, proton + 3-Sulfino-L-alanine in the chloroplast. 3-sulfino-L-alanine:2-oxoglutarate aminotransferase (reversible), encoded by ATAre_1_4G38550.
- alpha-Ketoglutarate, 2-Oxoglutarate + O-Phosphoserine → Glutamate + 3-Phosphohydroxypyruvate in the chloroplast. 3-Phosphoserine:2-oxoglutarate aminotransferase (EC 2.6.1.52), encoded by ATAre_1_2G17300.
- Glutamate + 3-Phosphohydroxypyruvate → alpha-Ketoglutarate, 2-Oxoglutarate + O-Phosphoserine in the chloroplast. 3-Phosphoserine:2-oxoglutarate aminotransferase (reversible) (EC 2.6.1.52), encoded by ATAre_1_2G17300.
- alpha-Ketoglutarate, 2-Oxoglutarate + O-Phosphoserine → Glutamate + 3-Phosphohydroxypyruvate in the chloroplast. 3-Phosphoserine:2-oxoglutarate aminotransferase (EC 2.6.1.52), encoded by ATAre_1_4G42260.
- Glutamate + 3-Phosphohydroxypyruvate → alpha-Ketoglutarate, 2-Oxoglutarate + O-Phosphoserine in the chloroplast. 3-Phosphoserine:2-oxoglutarate aminotransferase (reversible) (EC 2.6.1.52), encoded by ATAre_1_4G42260.
- H+, proton + O-Phosphoserine + Hydrosulfide → Orthophosphate + Cysteine in the chloroplast. O-phospho-L-serine:hydrogen-sulfide 2-amino-2-carboxyethyltransferase (EC 2.5.1.47), encoded by ATAre_1_2G41930.
- Cysteine + O-Phosphohomoserine → Orthophosphate + Cystathionine in the chloroplast. CTH synthase (EC 2.5.1.48), encoded by ATAre_1_3G10130.
- H2O, water + Cystathionine → Homocysteine + Serine in the chloroplast. L-serine hydro-lyase (adding homocysteine; L-cystathionine-forming) (reversible), encoded by ATAre_1_2G41930. Evidence and GPR from Uniprot or BRENDA
- Homocysteine + Serine → H2O, water + Cystathionine in the chloroplast. L-serine hydro-lyase (adding homocysteine; L-cystathionine-forming), encoded by ATAre_1_2G41930. Evidence and GPR from Uniprot or BRENDA
- H2O, water + Adenosylhomocysteine → Adenosine + Homocysteine in the chloroplast. S-adenosyl-L-homocysteine hydrolase, no gene assigned. Evidence and GPR from Uniprot or BRENDA
- 5-Methyltetrahydropteroyltri-L-glutamate + Homocysteine → L-Methionine + Tetrahydropteroyltri-L-glutamate in the chloroplast. 5-Methyltetrahydropteroyltri-L-glutamate:L-homocysteine S-methyltransferase (EC 2.1.1.14), encoded by ATAre_1_5G28290.
- H2O, water + 5'-Methylthioadenosine → Adenine + 5-Methylthio-D-ribose in the chloroplast. methylthioadenosine methylthioribohydrolase, no gene assigned. Evidence and GPR from Uniprot or BRENDA
- Adenosine 5-triphosphate + H+, proton + 5-Methylthio-D-ribose → Adenosine 5-diphosphate + S-Methyl-5-thio-D-ribose 1-phosphate in the chloroplast. ATP:S5-methyl-5-thio-D-ribose 1-phosphotransferase, no gene assigned. Evidence and GPR from Uniprot or BRENDA
- H2O, water + 2-Hydroxy-3-keto-5-methylthiopentenyl-1-phosphate → Orthophosphate + 2 H+, proton + 1,2-Dihydroxy-5-(methylthio)pent-1-en-3-one in the chloroplast. 2-hydroxy-5-(methylthio)-3-oxopent-1-enyl phosphate phosphohydrolase, no gene assigned. Evidence and GPR from Uniprot or BRENDA
- NADH + H+, proton + 3-Phosphohydroxypyruvate → 3-Phosphoglycerate + NAD+ in the chloroplast. 3-Phospho-D-glycerate:NAD+ 2-oxidoreductase (reversible) (EC 1.1.1.95), encoded by ATAre_1_1G26390.
- 3-Phosphoglycerate + NAD+ → NADH + H+, proton + 3-Phosphohydroxypyruvate in the chloroplast. 3-Phospho-D-glycerate:NAD+ 2-oxidoreductase (EC 1.1.1.95), encoded by ATAre_1_1G26390.
- NADH + H+, proton + 3-Phosphohydroxypyruvate → 3-Phosphoglycerate + NAD+ in the chloroplast. 3-Phospho-D-glycerate:NAD+ 2-oxidoreductase (reversible) (EC 1.1.1.95), encoded by ATAre_1_3G28540.
- 3-Phosphoglycerate + NAD+ → NADH + H+, proton + 3-Phosphohydroxypyruvate in the chloroplast. 3-Phospho-D-glycerate:NAD+ 2-oxidoreductase (EC 1.1.1.95), encoded by ATAre_1_3G28540.
- NADH + H+, proton + 3-Phosphohydroxypyruvate → 3-Phosphoglycerate + NAD+ in the chloroplast. 3-Phospho-D-glycerate:NAD+ 2-oxidoreductase (reversible) (EC 1.1.1.95), encoded by ATAre_1_4G40880.
- 3-Phosphoglycerate + NAD+ → NADH + H+, proton + 3-Phosphohydroxypyruvate in the chloroplast. 3-Phospho-D-glycerate:NAD+ 2-oxidoreductase (EC 1.1.1.95), encoded by ATAre_1_4G40880.
- NADH + H+, proton + Aspartate 4-semialdehyde → Homoserine + NAD+ in the chloroplast. L-Homoserine:NAD+ oxidoreductase (reversible) (EC 1.1.1.3), encoded by ATAre_1_4G26820.
- Homoserine + NAD+ → NADH + H+, proton + Aspartate 4-semialdehyde in the chloroplast. L-Homoserine:NAD+ oxidoreductase (EC 1.1.1.3), encoded by ATAre_1_1G37640.
- NADPH + H+, proton + Aspartate 4-semialdehyde → NADP+ + Homoserine in the chloroplast. L-homoserine:NADP+ oxidoreductase (reversible) (EC 1.1.1.3), encoded by ATAre_1_1G37640.
- Homoserine + NAD+ → NADH + H+, proton + Aspartate 4-semialdehyde in the chloroplast. L-Homoserine:NAD+ oxidoreductase (EC 1.1.1.3), encoded by ATAre_1_4G26820.
- NADPH + H+, proton + Aspartate 4-semialdehyde → NADP+ + Homoserine in the chloroplast. L-homoserine:NADP+ oxidoreductase (reversible) (EC 1.1.1.3), encoded by ATAre_1_4G26820.
- NADP+ + Homoserine → NADPH + H+, proton + Aspartate 4-semialdehyde in the chloroplast. L-homoserine:NADP+ oxidoreductase (EC 1.1.1.3), encoded by ATAre_1_1G37640.
- 4 H+, proton + O-Succinyl-L-homoserine + CoA → Succinyl-CoA + Homoserine in the chloroplast. succinyl-CoA:L-homoserine O-succinyltransferase (reversible), no gene assigned.
- Succinyl-CoA + Homoserine → 4 H+, proton + O-Succinyl-L-homoserine + CoA in the chloroplast. succinyl-CoA:L-homoserine O-succinyltransferase, no gene assigned.
- NADP+ + Homoserine → NADPH + H+, proton + Aspartate 4-semialdehyde in the chloroplast. L-homoserine:NADP+ oxidoreductase (EC 1.1.1.3), encoded by ATAre_1_4G26820.
- NADP+ + Orthophosphate + Aspartate 4-semialdehyde → NADPH + H+, proton + Aspartyl-4-phosphate in the chloroplast. L-Aspartate-4-semialdehyde:NADP+ oxidoreductase (phosphorylating) (EC 1.2.1.11), no gene assigned.
- Cysteine → D-Cysteine in the chloroplast. cysteine racemase, no gene assigned. Evidence and GPR from Uniprot or BRENDA
- Adenosine 5-triphosphate + Aspartate → Adenosine 5-diphosphate + Aspartyl-4-phosphate in the chloroplast. ATP:L-aspartate 4-phosphotransferase (EC 2.7.2.4), encoded by ATAre_1_3G11060.
- Adenosine 5-triphosphate + Aspartate → Adenosine 5-diphosphate + Aspartyl-4-phosphate in the chloroplast. ATP:L-aspartate 4-phosphotransferase (EC 2.7.2.4), encoded by ATAre_1_4G26820.
- Adenosine 5-triphosphate + Aspartate → Adenosine 5-diphosphate + Aspartyl-4-phosphate in the chloroplast. ATP:L-aspartate 4-phosphotransferase (EC 2.7.2.4), encoded by ATAre_1_5G21040.
- O-Acetyl-L-serine + Hydrosulfide → Acetate + Cysteine in the chloroplast. O3-acetyl-L-serine:hydrogen-sulfide 2-amino-2-carboxyethyltransferase; (EC 2.5.1.47), encoded by ATAre_1_2G41930.
- Thiosulfate + O-Acetyl-L-serine → Acetate + H+, proton + S-Sulfo-L-cysteine in the chloroplast. O-acetyl-L-serine:thiosulfate 2-amino-2-carboxyethyltransferase, encoded by ATAre_1_3G12620. Imported from aragem model, gpr from Uniprot
- S-Methyl-5-thio-D-ribulose 1-phosphate → H2O, water + 2,3-Diketo-5-methylthiopentyl-1-phosphate in the chloroplast. S-methyl-5-thio-D-ribulose-1-phosphate hydro-lyase, no gene assigned. Evidence and GPR from Uniprot or BRENDA
- 2,3-Diketo-5-methylthiopentyl-1-phosphate → 2-Hydroxy-3-keto-5-methylthiopentenyl-1-phosphate in the chloroplast. 2,3-diketo-5-methylthiopentyl-1-phosphate keto---enol-isomerase, no gene assigned. Evidence and GPR from Uniprot or BRENDA

Genes: ATAre_1_3G10130, ATAre_1_2G16980, ATAre_1_1G37640, ATAre_1_3G11060, ATAre_1_4G26820, ATAre_1_5G21040, ATAre_1_2G21560, ATAre_1_4G38550, ATAre_1_2G41930, ATAre_1_1G26390, ATAre_1_3G28540, ATAre_1_4G40880, ATAre_1_3G12620, ATAre_1_2G17300, ATAre_1_4G42260, ATAre_1_5G28290

Subsystem: Cysteine and methionine metabolism